A KEGG organism pathway
Organism: Marinomonas sp. RS-M-Aa-14 (Prokaryotes > Bacteria > other Gammaproteobacteria > Marinomonas)
Genes are placed on KEGG's reference pathway by orthology. The organism may not use every step.
Only part of this genome's gene assignments is listed here.

Genes
  rplK (ACJ3XJ_15010): large subunit ribosomal protein L11 [K02867]
  rplM (ACJ3XJ_03745): 50S ribosomal protein L13 [K02871]
  rplN (ACJ3XJ_14905): large subunit ribosomal protein L14 [K02874]
  rplP (ACJ3XJ_14920): large subunit ribosomal protein L16 [K02878]
  rplT (ACJ3XJ_06375): large subunit ribosomal protein L20 [K02887]
  rpmB (ACJ3XJ_18370): large subunit ribosomal protein L28 [K02902]
  rpmG (ACJ3XJ_18375): large subunit ribosomal protein L33 [K02913]
  rpmJ (ACJ3XJ_14850): large subunit ribosomal protein L36 [K02919]
  rpsL (ACJ3XJ_14980): small subunit ribosomal protein S12 [K02950]
  rpsR (ACJ3XJ_10595): small subunit ribosomal protein S18 [K02963]
  rpsS (ACJ3XJ_14935): small subunit ribosomal protein S19 [K02965]
  rpsU (ACJ3XJ_11315): small subunit ribosomal protein S21 [K02970]
  rpsG (ACJ3XJ_14975): small subunit ribosomal protein S7 [K02992]
  rpsI (ACJ3XJ_03750): small subunit ribosomal protein S9 [K02996]

The pathway described above: Ribosome - Marinomonas sp. RS-M-Aa-14
KEGG pathway mrsm03010
Class: Genetic Information Processing > Translation
